Microbial metabolism in diverse environments - Xanthomonas theicola (part 2 of 2)
KEGG pathway xth01120
Organism: Xanthomonas theicola (Prokaryotes > Bacteria > other Gammaproteobacteria > Xanthomonas)
Projected from a reference pathway through KEGG orthologs, so not all of it need apply to this organism.
Only part of this genome's gene assignments is listed here.

## Further reactions
- 5-Aminolevulinate <=> Porphobilinogen. 2 5-Aminolevulinate <=> Porphobilinogen + 2 H2O (R00036, EC 4.2.1.24). Catalysed by porphobilinogen synthase: hemB (G4Q83_15150).
- Porphobilinogen <=> Hydroxymethylbilane. 4 Porphobilinogen + H2O <=> Hydroxymethylbilane + 4 Ammonia (R00084, EC 2.5.1.61). Catalysed by hydroxymethylbilane synthase: hemC (G4Q83_15930).
- Hydroxymethylbilane <=> Uroporphyrinogen III. Hydroxymethylbilane <=> Uroporphyrinogen III + H2O (R03165, EC 4.2.1.75). Catalysed by uroporphyrinogen-III synthase: G4Q83_18855.
- Uroporphyrinogen III <=> Precorrin 2. 2 S-Adenosyl-L-methionine + Uroporphyrinogen III <=> 2 S-Adenosyl-L-homocysteine + Precorrin 2 (R03194, EC 2.1.1.107). Catalysed by uroporphyrin-III C-methyltransferase / precorrin-2 dehydrogenase / sirohydrochlorin ferrochelatase: cobA (G4Q83_10810); uroporphyrin-III C-methyltransferase: G4Q83_18850.
- Precorrin 2 <=> Sirohydrochlorin. Precorrin 2 + NAD+ <=> Sirohydrochlorin + NADH + H+ (R03947, EC 1.3.1.76). Catalysed by uroporphyrin-III C-methyltransferase / precorrin-2 dehydrogenase / sirohydrochlorin ferrochelatase: cobA.
- Isocitrate <=> 2-Oxoglutarate. Isocitrate + NAD+ <=> 2-Oxoglutarate + CO2 + NADH + H+ (R00709, EC 1.1.1.41). Catalysed by isocitrate dehydrogenase (NAD+): G4Q83_14510.
- 3-Phospho-D-glycerate <=> 3-Phosphonooxypyruvate. 3-Phospho-D-glycerate + NAD+ <=> 3-Phosphonooxypyruvate + NADH + H+ (R01513, EC 1.1.1.95). Catalysed by D-3-phosphoglycerate dehydrogenase / 2-oxoglutarate reductase: serA (G4Q83_07765).
- D-Fructose 6-phosphate <=> D-Fructose 1,6-bisphosphate. Diphosphate + D-Fructose 6-phosphate <=> Orthophosphate + D-Fructose 1,6-bisphosphate (R00764, EC 2.7.1.90). Catalysed by ATP-dependent phosphofructokinase / diphosphate-dependent phosphofructokinase: G4Q83_16055.
- D-Ribose 5-phosphate <=> 5-Phospho-alpha-D-ribose 1-diphosphate. ATP + D-Ribose 5-phosphate <=> AMP + 5-Phospho-alpha-D-ribose 1-diphosphate (R01049, EC 2.7.6.1). Catalysed by ribose-phosphate pyrophosphokinase: G4Q83_00100.
- Hydrogen sulfide + O-Acetyl-L-serine <=> Acetate + L-Cysteine. O-Acetyl-L-serine + Hydrogen sulfide <=> L-Cysteine + Acetate (R00897, EC 2.5.1.47). Catalysed by cysteine synthase: G4Q83_02900, cysK (G4Q83_10815).
- L-Serine <=> 5,10-Methylenetetrahydromethanopterin. L-Serine + 5,6,7,8-Tetrahydromethanopterin <=> 5,10-Methylenetetrahydromethanopterin + Glycine + H2O (R09099, EC 2.1.2.1). Catalysed by glycine hydroxymethyltransferase: G4Q83_14005.
- 2-Phospho-D-glycerate <=> 3-Phospho-D-glycerate (R01518, EC 5.4.2.11). Catalysed by 2,3-bisphosphoglycerate-dependent phosphoglycerate mutase: gpmA (G4Q83_04430).
- alpha-D-Glucose 6-phosphate <=> beta-D-Fructose 6-phosphate (R02740, EC 5.3.1.9). Catalysed by glucose-6-phosphate isomerase: pgi.
- Homogentisate <=> 4-Maleylacetoacetate. Homogentisate + Oxygen <=> 4-Maleylacetoacetate (R02519, EC 1.13.11.5). Catalysed by homogentisate 1,2-dioxygenase: G4Q83_16985.
- 4-Maleylacetoacetate <=> 4-Fumarylacetoacetate (R03181, EC 5.2.1.2). Catalysed by maleylacetoacetate isomerase: maiA (G4Q83_09180).
- 3-Fumarylpyruvate <=> Fumarate + Pyruvate. 3-Fumarylpyruvate + H2O <=> Fumarate + Pyruvate (R01085, EC 3.7.1.20). Catalysed by fumarylpyruvate hydrolase: G4Q83_10700.
- 3,4-Dihydroxybenzoate <=> 3-Carboxy-cis,cis-muconate. 3,4-Dihydroxybenzoate + Oxygen <=> 3-Carboxy-cis,cis-muconate (R01631, EC 1.13.11.3). Catalysed by protocatechuate 3,4-dioxygenase, alpha subunit: pcaG (G4Q83_18255); protocatechuate 3,4-dioxygenase, beta subunit: pcaH (G4Q83_18260).
- Formaldehyde <=> S-(Hydroxymethyl)glutathione. Glutathione + Formaldehyde <=> S-(Hydroxymethyl)glutathione (R06982, EC 4.4.1.22). Catalysed by S-(hydroxymethyl)glutathione synthase: gfa (G4Q83_19135).
- S-(Hydroxymethyl)glutathione <=> S-Formylglutathione. S-(Hydroxymethyl)glutathione + NAD+ <=> S-Formylglutathione + NADH + H+ (R06983, EC 1.1.1.284). Catalysed by S-(hydroxymethyl)glutathione dehydrogenase / alcohol dehydrogenase: G4Q83_19130.
- S-Formylglutathione <=> Formate. S-Formylglutathione + H2O <=> Formate + Glutathione (R00527, EC 3.1.2.12). Catalysed by S-formylglutathione hydrolase: fghA (G4Q83_19140).
- D-Gluconic acid <=> 6-Phospho-D-gluconate. ATP + D-Gluconic acid <=> ADP + 6-Phospho-D-gluconate (R01737, EC 2.7.1.12). Catalysed by gluconokinase: G4Q83_16600.
- D-Gluconic acid <=> 2-Keto-D-gluconic acid. D-Gluconic acid + NADP+ <=> 2-Keto-D-gluconic acid + NADPH + H+ (R01739, EC 1.1.1.215). Catalysed by glyoxylate/hydroxypyruvate/2-ketogluconate reductase: G4Q83_02020.
- L-Aspartate 4-semialdehyde <=> (2S,4S)-4-Hydroxy-2,3,4,5-tetrahydrodipicolinate. L-Aspartate 4-semialdehyde + Pyruvate <=> (2S,4S)-4-Hydroxy-2,3,4,5-tetrahydrodipicolinate + H2O (R10147, EC 4.3.3.7). Catalysed by 4-hydroxy-tetrahydrodipicolinate synthase: G4Q83_10050.
- 3-Hydroxypimeloyl-CoA <=> 3-Oxopimeloyl-CoA. 3-Hydroxypimeloyl-CoA + NAD+ <=> 3-Oxopimeloyl-CoA + NADH + H+ (R05305, EC 1.1.1.35). Catalysed by 3-hydroxyacyl-CoA dehydrogenase / enoyl-CoA hydratase / 3-hydroxybutyryl-CoA epimerase: G4Q83_08430; 3-hydroxyacyl-CoA dehydrogenase: G4Q83_08215.
- 3-Oxopimeloyl-CoA <=> Glutaryl-CoA. 3-Oxopimeloyl-CoA + CoA <=> Glutaryl-CoA + Acetyl-CoA (R05586, EC 2.3.1.16). Catalysed by acetyl-CoA acyltransferase: G4Q83_08220.
- Xanthine <=> Urate. Xanthine + NAD+ + H2O <=> Urate + NADH + H+ (R02103, EC 1.17.1.4). Catalysed by xanthine dehydrogenase YagS FAD-binding subunit: G4Q83_02355; xanthine dehydrogenase YagT iron-sulfur-binding subunit: G4Q83_02350.
- Ammonia <=> L-Glutamine. ATP + L-Glutamate + Ammonia <=> ADP + Orthophosphate + L-Glutamine (R00253, EC 6.3.1.2). Catalysed by glutamine synthetase: G4Q83_09700, G4Q83_09710, glnA (G4Q83_19690).
- 3'-Phosphoadenylyl sulfate <=> Adenylyl sulfate. 3'-Phosphoadenylyl sulfate + H2O <=> Adenylyl sulfate + Orthophosphate (R00508, EC 3.1.3.7). Catalysed by 3'(2'), 5'-bisphosphate nucleotidase: cysQ (G4Q83_03415).
- O-Succinyl-L-homoserine + Hydrogen sulfide <=> L-Homocysteine + Succinate (R01288, EC 2.5.1.48). Catalysed by cystathionine gamma-synthase: G4Q83_03625.
- 3-Oxoadipate <=> 3-Oxoadipyl-CoA. Succinyl-CoA + 3-Oxoadipate <=> Succinate + 3-Oxoadipyl-CoA (R02990, EC 2.8.3.6). Catalysed by 3-oxoadipate CoA-transferase, alpha subunit: G4Q83_18275; 3-oxoadipate CoA-transferase, beta subunit: G4Q83_18270.
- Thiosulfate <=> Sulfite. Thiosulfate + Cyanide ion <=> Sulfite + Thiocyanate (R01931, EC 2.8.1.1). Catalysed by thiosulfate/3-mercaptopyruvate sulfurtransferase: G4Q83_13050.
- D-Glucose 1-phosphate <=> UDP-glucose. UTP + D-Glucose 1-phosphate <=> Diphosphate + UDP-glucose (R00289, EC 2.7.7.9). Catalysed by UTP--glucose-1-phosphate uridylyltransferase: galU (G4Q83_08225).
- UDP-glucose <=> UDP-glucuronate. UDP-glucose + H2O + 2 NAD+ <=> UDP-glucuronate + 2 NADH + 2 H+ (R00286, EC 1.1.1.22). Catalysed by UDPglucose 6-dehydrogenase: G4Q83_10430.
- Ethanol <=> Acetaldehyde. Ethanol + NAD+ <=> Acetaldehyde + NADH + H+ (R00754, EC 1.1.1.1). Catalysed by S-(hydroxymethyl)glutathione dehydrogenase / alcohol dehydrogenase: G4Q83_19130.
- D-Fructose 1-phosphate <=> Glycerone phosphate. D-Fructose 1-phosphate <=> Glycerone phosphate + D-Glyceraldehyde (R02568, EC 4.1.2.13). Catalysed by fructose-bisphosphate aldolase, class I: G4Q83_10825.
- D-Glucose 1-phosphate <=> alpha-D-Glucose. D-Glucose 1-phosphate + H2O <=> alpha-D-Glucose + Orthophosphate (R00947, EC 3.1.3.10). Catalysed by glucose-1-phosphatase: G4Q83_01585.
- alpha-D-Glucose <=> beta-D-Glucose (R01602, EC 5.1.3.3). Catalysed by aldose 1-epimerase: G4Q83_06460.
- D-Glucono-1,5-lactone <=> D-Gluconic acid. D-Glucono-1,5-lactone + H2O <=> D-Gluconic acid (R01519, EC 3.1.1.17). Catalysed by gluconolactonase: G4Q83_16530.
- beta-D-Glucose <=> beta-D-Glucose 6-phosphate. ATP + beta-D-Glucose <=> ADP + beta-D-Glucose 6-phosphate (R01600, EC 2.7.1.2). Catalysed by glucokinase: G4Q83_03385, G4Q83_12895.
- alpha-D-Glucose <=> alpha-D-Glucose 6-phosphate. ATP + alpha-D-Glucose <=> ADP + alpha-D-Glucose 6-phosphate (R01786, EC 2.7.1.2). Catalysed by glucokinase: G4Q83_03385, G4Q83_12895.
- D-Glucose 1-phosphate <=> alpha-D-Glucose 6-phosphate (R00959, EC 5.4.2.2). Catalysed by phosphomannomutase / phosphoglucomutase: G4Q83_14390, G4Q83_20705.
- Butanoyl-CoA <=> Crotonoyl-CoA. Butanoyl-CoA + NAD+ <=> Crotonoyl-CoA + NADH + H+ (R01171, EC 1.3.1.44). Catalysed by enoyl-[acyl-carrier protein] reductase / trans-2-enoyl-CoA reductase (NAD+): G4Q83_15685.
- Pyridoxamine <=> Pyridoxal. Pyridoxamine + H2O + Oxygen <=> Pyridoxal + Ammonia + Hydrogen peroxide (R01710, EC 1.4.3.5). Catalysed by pyridoxamine 5'-phosphate oxidase: pdxH (G4Q83_03725).
- Pyridoxine <=> Pyridoxal. Pyridoxine + Oxygen <=> Pyridoxal + Hydrogen peroxide (R01711, EC 1.4.3.5). Catalysed by pyridoxamine 5'-phosphate oxidase: pdxH.
- L-Homoserine <=> O-Phospho-L-homoserine. ATP + L-Homoserine <=> ADP + O-Phospho-L-homoserine (R01771, EC 2.7.1.39). Catalysed by homoserine kinase: G4Q83_09555.
- O-Phospho-L-homoserine <=> L-Threonine. O-Phospho-L-homoserine + H2O <=> L-Threonine + Orthophosphate (R01466, EC 4.2.3.1). Catalysed by threonine synthase: thrC (G4Q83_07550).
- L-Homoserine <=> L-Aspartate 4-semialdehyde. L-Homoserine + NAD+ <=> L-Aspartate 4-semialdehyde + NADH + H+ (R01773, EC 1.1.1.3). Catalysed by homoserine dehydrogenase: G4Q83_03630; bifunctional aspartokinase / homoserine dehydrogenase 1: thrA.
- L-Homoserine <=> L-Aspartate 4-semialdehyde. L-Homoserine + NADP+ <=> L-Aspartate 4-semialdehyde + NADPH + H+ (R01775, EC 1.1.1.3). Catalysed by homoserine dehydrogenase: G4Q83_03630; bifunctional aspartokinase / homoserine dehydrogenase 1: thrA.
- L-Homoserine <=> O-Succinyl-L-homoserine. Succinyl-CoA + L-Homoserine <=> CoA + O-Succinyl-L-homoserine (R01777, EC 2.3.1.46). Catalysed by homoserine O-acetyltransferase/O-succinyltransferase: G4Q83_03620, G4Q83_05450.
- Pectin <=> Pectate. Pectin + n H2O <=> n Methanol + Pectate (R02362, EC 3.1.1.11). Catalysed by pectinesterase: G4Q83_12435.
- Pectate <=> Digalacturonate. Pectate + H2O <=> Digalacturonate + Pectate (R02360, EC 3.2.1.15). Catalysed by polygalacturonase: G4Q83_12440, G4Q83_16225.
- 2-Dehydro-3-deoxy-L-rhamnonate <=> 2,4-Diketo-3-deoxy-L-fuconate. 2-Dehydro-3-deoxy-L-rhamnonate + NAD+ <=> 2,4-Diketo-3-deoxy-L-fuconate + NADH + H+ (R11339, EC 1.1.1.401). Catalysed by 2-dehydro-3-deoxy-L-rhamnonate dehydrogenase (NAD+): G4Q83_12700.
- 2,4-Diketo-3-deoxy-L-fuconate <=> (S)-Lactate. 2,4-Diketo-3-deoxy-L-fuconate + H2O <=> (S)-Lactate + Pyruvate (R10691, EC 3.7.1.26). Catalysed by 2,4-didehydro-3-deoxy-L-rhamnonate hydrolase: G4Q83_17775.
- epsilon-Caprolactone <=> 6-Hydroxyhexanoic acid. epsilon-Caprolactone + H2O <=> 6-Hydroxyhexanoic acid (R03751, EC 3.1.1.17). Catalysed by gluconolactonase: G4Q83_16530.
- N-Succinyl-LL-2,6-diaminoheptanedioate <=> LL-2,6-Diaminoheptanedioate. N-Succinyl-LL-2,6-diaminoheptanedioate + H2O <=> Succinate + LL-2,6-Diaminoheptanedioate (R02734, EC 3.5.1.18). Catalysed by succinyl-diaminopimelate desuccinylase: dapE (G4Q83_13310).
- LL-2,6-Diaminoheptanedioate <=> meso-2,6-Diaminoheptanedioate (R02735, EC 5.1.1.7). Catalysed by diaminopimelate epimerase: G4Q83_15865.
- meso-2,6-Diaminoheptanedioate <=> L-Lysine. meso-2,6-Diaminoheptanedioate <=> L-Lysine + CO2 (R00451, EC 4.1.1.20). Catalysed by diaminopimelate decarboxylase: G4Q83_07050; bifunctional diaminopimelate decarboxylase / aspartate kinase: G4Q83_06625.
- Vanillate <=> 3,4-Dihydroxybenzoate. Vanillate + Oxygen + NADH + H+ <=> 3,4-Dihydroxybenzoate + NAD+ + H2O + Formaldehyde (R05274, EC 1.14.13.82). Catalysed by vanillate monooxygenase: G4Q83_18280; vanillate monooxygenase ferredoxin subunit: G4Q83_18290.
- D-Fructose <=> D-Fructose 1-phosphate. Protein N(pi)-phospho-L-histidine + D-Fructose <=> Protein histidine + D-Fructose 1-phosphate (R03232, EC 2.7.1.202). Catalysed by fructose PTS system EIIBC or EIIC component: G4Q83_05125.
- 2-Carboxy-2,5-dihydro-5-oxofuran-2-acetate <=> 3-Carboxy-cis,cis-muconate (R03307, EC 5.5.1.2). Catalysed by 3-carboxy-cis,cis-muconate cycloisomerase: G4Q83_18250.
- 2-Carboxy-2,5-dihydro-5-oxofuran-2-acetate <=> 2-Oxo-2,3-dihydrofuran-5-acetate. 2-Carboxy-2,5-dihydro-5-oxofuran-2-acetate <=> 2-Oxo-2,3-dihydrofuran-5-acetate + CO2 (R03470, EC 4.1.1.44). Catalysed by 4-carboxymuconolactone decarboxylase: G4Q83_06920, pcaC (G4Q83_18240).
- 3-Hydroxy-3-(4-methylpent-3-en-1-yl)glutaryl-CoA <=> 7-Methyl-3-oxo-6-octenoyl-CoA. 3-Hydroxy-3-(4-methylpent-3-en-1-yl)glutaryl-CoA <=> 7-Methyl-3-oxo-6-octenoyl-CoA + Acetate (R08090, EC 4.1.3.4). Catalysed by hydroxymethylglutaryl-CoA lyase: G4Q83_04585.
- 7-Methyl-3-oxo-6-octenoyl-CoA <=> 5-Methylhex-4-enoyl-CoA + Acetyl-CoA. 7-Methyl-3-oxo-6-octenoyl-CoA + CoA <=> 5-Methylhex-4-enoyl-CoA + Acetyl-CoA (R08091, EC 2.3.1.16). Catalysed by acetyl-CoA acyltransferase: G4Q83_08220.
- (2E)-5-Methylhexa-2,4-dienoyl-CoA <=> 3-Hydroxy-5-methylhex-4-enoyl-CoA. (2E)-5-Methylhexa-2,4-dienoyl-CoA + H2O <=> 3-Hydroxy-5-methylhex-4-enoyl-CoA (R08093, EC 4.2.1.17). Catalysed by 3-hydroxyacyl-CoA dehydrogenase / enoyl-CoA hydratase / 3-hydroxybutyryl-CoA epimerase: G4Q83_08430.
- 3-Hydroxy-5-methylhex-4-enoyl-CoA <=> 5-Methyl-3-oxo-4-hexenoyl-CoA. 3-Hydroxy-5-methylhex-4-enoyl-CoA + NAD+ <=> 5-Methyl-3-oxo-4-hexenoyl-CoA + NADH + H+ (R08094, EC 1.1.1.35). Catalysed by 3-hydroxyacyl-CoA dehydrogenase / enoyl-CoA hydratase / 3-hydroxybutyryl-CoA epimerase: G4Q83_08430.
- 5-Methyl-3-oxo-4-hexenoyl-CoA <=> 3-Methylcrotonyl-CoA. 5-Methyl-3-oxo-4-hexenoyl-CoA + CoA <=> 3-Methylcrotonyl-CoA + Acetyl-CoA (R08095, EC 2.3.1.16). Catalysed by acetyl-CoA acyltransferase: G4Q83_08220.
- O-Phospho-L-serine <=> 3-Phosphonooxypyruvate. O-Phospho-L-serine + 2-Oxoglutarate <=> 3-Phosphonooxypyruvate + L-Glutamate (R04173, EC 2.6.1.52). Catalysed by phosphoserine aminotransferase: serC (G4Q83_05610).
- 2,3,4,5-Tetrahydrodipicolinate <=> (2S,4S)-4-Hydroxy-2,3,4,5-tetrahydrodipicolinate. 2,3,4,5-Tetrahydrodipicolinate + NAD+ + H2O <=> (2S,4S)-4-Hydroxy-2,3,4,5-tetrahydrodipicolinate + NADH + H+ (R04198, EC 1.17.1.8). Catalysed by 4-hydroxy-tetrahydrodipicolinate reductase: G4Q83_04620.
- 2,3,4,5-Tetrahydrodipicolinate <=> (2S,4S)-4-Hydroxy-2,3,4,5-tetrahydrodipicolinate. 2,3,4,5-Tetrahydrodipicolinate + NADP+ + H2O <=> (2S,4S)-4-Hydroxy-2,3,4,5-tetrahydrodipicolinate + NADPH + H+ (R04199, EC 1.17.1.8). Catalysed by 4-hydroxy-tetrahydrodipicolinate reductase: G4Q83_04620.
- Protoanemonin <=> cis-Acetylacrylate. Protoanemonin + H2O <=> cis-Acetylacrylate (R05510, EC 3.1.1.45). Catalysed by carboxymethylenebutenolidase: G4Q83_01910.
- 2,3,4,5-Tetrahydrodipicolinate <=> N-Succinyl-2-L-amino-6-oxoheptanedioate. Succinyl-CoA + 2,3,4,5-Tetrahydrodipicolinate + H2O <=> CoA + N-Succinyl-2-L-amino-6-oxoheptanedioate (R04365, EC 2.3.1.117). Catalysed by 2,3,4,5-tetrahydropyridine-2,6-dicarboxylate N-succinyltransferase: dapD (G4Q83_13320).
- N-Succinyl-LL-2,6-diaminoheptanedioate <=> N-Succinyl-2-L-amino-6-oxoheptanedioate. N-Succinyl-LL-2,6-diaminoheptanedioate + 2-Oxoglutarate <=> N-Succinyl-2-L-amino-6-oxoheptanedioate + L-Glutamate (R04475, EC 2.6.1.17). Catalysed by acetylornithine/N-succinyldiaminopimelate aminotransferase: G4Q83_01580.
- cis-4-Carboxymethylenebut-2-en-4-olide <=> 2-Maleylacetate. cis-4-Carboxymethylenebut-2-en-4-olide + H2O <=> 2-Maleylacetate (R03893, EC 3.1.1.45). Catalysed by carboxymethylenebutenolidase: G4Q83_01910.
- trans-3-Chloro-2-propene-1-ol <=> trans-3-Chloroallyl aldehyde. trans-3-Chloro-2-propene-1-ol + NAD+ <=> trans-3-Chloroallyl aldehyde + NADH + H+ (R05233, EC 1.1.1.1). Catalysed by S-(hydroxymethyl)glutathione dehydrogenase / alcohol dehydrogenase: G4Q83_19130.
- cis-3-Chloro-2-propene-1-ol <=> cis-3-Chloroallyl aldehyde. cis-3-Chloro-2-propene-1-ol + NAD+ <=> cis-3-Chloroallyl aldehyde + NADH + H+ (R05234, EC 1.1.1.1). Catalysed by S-(hydroxymethyl)glutathione dehydrogenase / alcohol dehydrogenase: G4Q83_19130.
- Benzoylacetyl-CoA <=> Benzoyl-CoA. Benzoylacetyl-CoA + CoA <=> Benzoyl-CoA + Acetyl-CoA (R05506, EC 2.3.1.16). Catalysed by acetyl-CoA acyltransferase: G4Q83_08220.
- cis-2-Chloro-4-carboxymethylenebut-2-en-1,4-olide <=> 2-Chloromaleylacetate. cis-2-Chloro-4-carboxymethylenebut-2-en-1,4-olide + H2O <=> 2-Chloromaleylacetate (R05511, EC 3.1.1.45). Catalysed by carboxymethylenebutenolidase: G4Q83_01910.
- trans-4-Carboxymethylenebut-2-en-4-olide <=> 2-Maleylacetate. trans-4-Carboxymethylenebut-2-en-4-olide + H2O <=> 2-Maleylacetate (R06838, EC 3.1.1.45). Catalysed by carboxymethylenebutenolidase: G4Q83_01910.
- 2,5-Dichloro-carboxymethylenebut-2-en-4-olide <=> 2,5-Dichloro-4-oxohex-2-enedioate. 2,5-Dichloro-carboxymethylenebut-2-en-4-olide + H2O <=> 2,5-Dichloro-4-oxohex-2-enedioate (R06835, EC 3.1.1.45). Catalysed by carboxymethylenebutenolidase: G4Q83_01910.
- 1-Hydroxymethylnaphthalene <=> 1-Naphthaldehyde. 1-Hydroxymethylnaphthalene + NAD+ <=> 1-Naphthaldehyde + NADH + H+ (R06917, EC 1.1.1.1). Catalysed by S-(hydroxymethyl)glutathione dehydrogenase / alcohol dehydrogenase: G4Q83_19130.
- (2-Naphthyl)methanol <=> 2-Naphthaldehyde. (2-Naphthyl)methanol + NAD+ <=> 2-Naphthaldehyde + NADH + H+ (R06927, EC 1.1.1.1). Catalysed by S-(hydroxymethyl)glutathione dehydrogenase / alcohol dehydrogenase: G4Q83_19130.
- 5-Fluoromuconolactone <=> 2-Maleylacetate. 5-Fluoromuconolactone + H2O <=> 2-Maleylacetate + Hydrofluoric acid (R08120, EC 3.1.1.45). Catalysed by carboxymethylenebutenolidase: G4Q83_01910.
- 4-Fluoromuconolactone <=> 2-Maleylacetate. 4-Fluoromuconolactone + H2O <=> 2-Maleylacetate + Hydrofluoric acid (R08121, EC 3.1.1.45). Catalysed by carboxymethylenebutenolidase: G4Q83_01910.
- L-Fucose <=> L-Fucono-1,5-lactone. L-Fucose + NAD+ <=> L-Fucono-1,5-lactone + NADH + H+ (R08926, EC 1.1.1.122). Catalysed by D-threo-aldose 1-dehydrogenase: G4Q83_17790.
- L-Fucono-1,5-lactone <=> L-Fuconate. L-Fucono-1,5-lactone + H2O <=> L-Fuconate (R10689, EC 3.1.1.120). Catalysed by L-fucono-1,5-lactonase: G4Q83_17785.
- L-Fuconate <=> 2-Dehydro-3-deoxy-L-fuconate. L-Fuconate <=> 2-Dehydro-3-deoxy-L-fuconate + H2O (R03688, EC 4.2.1.68). Catalysed by L-fuconate dehydratase: G4Q83_17770.
- 2-Dehydro-3-deoxy-L-fuconate <=> 2,4-Diketo-3-deoxy-L-fuconate. 2-Dehydro-3-deoxy-L-fuconate + NAD+ <=> 2,4-Diketo-3-deoxy-L-fuconate + NADH + H+ (R10690, EC 1.1.1.434). Catalysed by 2-dehydro-3-deoxy-L-fuconate 4-dehydrogenase: G4Q83_17780.
- 2,3,5-Trichlorodienelactone <=> 2,3,5-Trichloromaleylacetate. 2,3,5-Trichlorodienelactone + H2O <=> 2,3,5-Trichloromaleylacetate (R09136, EC 3.1.1.45). Catalysed by carboxymethylenebutenolidase: G4Q83_01910.
- 3-Chloro-2-methyldienelactone <=> 3-Chloro-2-methylmaleylacetate. 3-Chloro-2-methyldienelactone + H2O <=> 3-Chloro-2-methylmaleylacetate (R09220, EC 3.1.1.45). Catalysed by carboxymethylenebutenolidase: G4Q83_01910.
- 2-Chloro-5-methyl-cis-dienelactone <=> 2-Chloro-5-methylmaleylacetate. 2-Chloro-5-methyl-cis-dienelactone + H2O <=> 2-Chloro-5-methylmaleylacetate (R09222, EC 3.1.1.45). Catalysed by carboxymethylenebutenolidase: G4Q83_01910.
- 3,24-Dioxocholest-4-en-26-oyl-CoA <=> 3-Oxochol-4-en-24-oyl-CoA. 3,24-Dioxocholest-4-en-26-oyl-CoA + CoA <=> 3-Oxochol-4-en-24-oyl-CoA + Propanoyl-CoA (R13467, EC 2.3.1.16). Catalysed by acetyl-CoA acyltransferase: G4Q83_08220.
- 3,22-Dioxochol-4-en-24-oyl-CoA <=> 3-Oxopregnene-20-carboxyl-CoA. 3,22-Dioxochol-4-en-24-oyl-CoA + CoA <=> 3-Oxopregnene-20-carboxyl-CoA + Acetyl-CoA (R13471, EC 2.3.1.16). Catalysed by acetyl-CoA acyltransferase: G4Q83_08220.
- 3-[(3aS,4S,5R,7aS)-5-Hydroxy-7a-methyl-1-oxooctahydro-1H-inden-4-yl]-3-oxopropanoyl-CoA <=> (3aS,4S,5R,7aS)-5-Hydroxy-7a-methyl-1-oxooctahydro-1H-indene-4-carboxyl-CoA + Acetyl-CoA. 3-[(3aS,4S,5R,7aS)-5-Hydroxy-7a-methyl-1-oxooctahydro-1H-inden-4-yl]-3-oxopropanoyl-CoA + CoA <=> (3aS,4S,5R,7aS)-5-Hydroxy-7a-methyl-1-oxooctahydro-1H-indene-4-carboxyl-CoA + Acetyl-CoA (R13479, EC 2.3.1.16). Catalysed by acetyl-CoA acyltransferase: G4Q83_08220.
- 9-Carboxy-6-methyl-3,7-dioxononanoyl-CoA <=> 7-Carboxy-4-methyl-5-oxoheptanoyl-CoA. 9-Carboxy-6-methyl-3,7-dioxononanoyl-CoA + CoA <=> 7-Carboxy-4-methyl-5-oxoheptanoyl-CoA + Acetyl-CoA (R13483, EC 2.3.1.16). Catalysed by acetyl-CoA acyltransferase: G4Q83_08220.

## Other genes on the map
- G4Q83_17825: p-hydroxycinnamoyl CoA hydratase/lyase [K18383; EC 4.1.2.61]

## Modules complete in this genome
- Pentose phosphate pathway (Pentose phosphate cycle) (M00004)
- Pentose phosphate pathway, oxidative phase, glucose-6P => ribulose-5P (M00006)
- Pentose phosphate pathway, non-oxidative phase, fructose-6P => ribose-5P (M00007)
- Entner-Doudoroff pathway, glucose-6P => glyceraldehyde-3P + pyruvate (M00008)
- Assimilatory sulfate reduction, sulfate => H2S (M00176)
- CAM (Crassulacean acid metabolism), dark (M00168)
- Methylcitrate cycle (M00982)
